A KEGG organism pathway
Organism: Arthrobacter sp. ZXY-2 (Prokaryotes > Bacteria > Actinomycetota > Arthrobacter)
Projected from a reference pathway through KEGG orthologs, so not all of it need apply to this organism.

Reaction sequence 1:
1. 5-Phospho-alpha-D-ribose 1-diphosphate <=> 1-(5-Phospho-D-ribosyl)-ATP. 1-(5-Phospho-D-ribosyl)-ATP + Diphosphate <=> ATP + 5-Phospho-alpha-D-ribose 1-diphosphate (R01071, EC 2.4.2.17). Catalysed by ATP phosphoribosyltransferase: hisG (ARZXY2_2158).
2. 1-(5-Phospho-D-ribosyl)-ATP => Phosphoribosyl-AMP. 1-(5-Phospho-D-ribosyl)-ATP + H2O <=> Phosphoribosyl-AMP + Diphosphate (R04035, EC 3.6.1.31). Catalysed by phosphoribosyl-ATP pyrophosphohydrolase: hisE (ARZXY2_2159).
3. Phosphoribosyl-AMP => 5-(5-Phospho-D-ribosylaminoformimino)-1-(5-phosphoribosyl)-imidazole-4-carboxamide. Phosphoribosyl-AMP + H2O <=> 5-(5-Phospho-D-ribosylaminoformimino)-1-(5-phosphoribosyl)-imidazole-4-carboxamide (R04037, EC 3.5.4.19). Catalysed by phosphoribosyl-AMP cyclohydrolase: hisI (ARZXY2_2155).
4. 5-(5-Phospho-D-ribosylaminoformimino)-1-(5-phosphoribosyl)-imidazole-4-carboxamide <=> N-(5'-Phospho-D-1'-ribulosylformimino)-5-amino-1-(5''-phospho-D-ribosyl)-4-imidazolecarboxamide (R04640, EC 5.3.1.16). Catalysed by phosphoribosyl isomerase A: hisA (ARZXY2_2373).
5. N-(5'-Phospho-D-1'-ribulosylformimino)-5-amino-1-(5''-phospho-D-ribosyl)-4-imidazolecarboxamide => D-erythro-1-(Imidazol-4-yl)glycerol 3-phosphate. N-(5'-Phospho-D-1'-ribulosylformimino)-5-amino-1-(5''-phospho-D-ribosyl)-4-imidazolecarboxamide + L-Glutamine <=> D-erythro-1-(Imidazol-4-yl)glycerol 3-phosphate + 1-(5'-Phosphoribosyl)-5-amino-4-imidazolecarboxamide + L-Glutamate (R04558, EC 4.3.2.10). Catalysed by imidazole glycerol-phosphate synthase subunit HisF: hisF (ARZXY2_2157); imidazole glycerol-phosphate synthase subunit HisH: hisH (ARZXY2_2375).
6. D-erythro-1-(Imidazol-4-yl)glycerol 3-phosphate => 3-(Imidazol-4-yl)-2-oxopropyl phosphate. D-erythro-1-(Imidazol-4-yl)glycerol 3-phosphate <=> 3-(Imidazol-4-yl)-2-oxopropyl phosphate + H2O (R03457, EC 4.2.1.19). Catalysed by imidazoleglycerol-phosphate dehydratase: hisB (ARZXY2_2376).
7. 3-(Imidazol-4-yl)-2-oxopropyl phosphate <=> L-Histidinol phosphate. L-Histidinol phosphate + 2-Oxoglutarate <=> 3-(Imidazol-4-yl)-2-oxopropyl phosphate + L-Glutamate (R03243, EC 2.6.1.9). Catalysed by histidinol-phosphate aminotransferase: hisC (ARZXY2_4194), hisC (ARZXY2_2377).
8. L-Histidinol phosphate => L-Histidinol. L-Histidinol phosphate + H2O <=> L-Histidinol + Orthophosphate (R03013, EC 3.1.3.15). Catalysed by histidinol-phosphatase: hisN (ARZXY2_1043).
9. L-Histidinol => L-Histidinal. L-Histidinol + NAD+ <=> L-Histidinal + NADH + H+ (R03012, EC 1.1.1.23). Catalysed by histidinol dehydrogenase: hisD (ARZXY2_2259).
10. L-Histidinal => L-Histidine. L-Histidinal + H2O + NAD+ <=> L-Histidine + NADH + H+ (R01163, EC 1.1.1.23). Catalysed by histidinol dehydrogenase: hisD.

Reaction sequence 2 (genes listed for only part of it):
1. L-Histidine => Urocanate. L-Histidine <=> Urocanate + Ammonia (R01168, EC 4.3.1.3). Catalysed by histidine ammonia-lyase: hutH (ARZXY2_3522), hutH (ARZXY2_95).
2. Urocanate => 4-Imidazolone-5-propanoate. 4-Imidazolone-5-propanoate <=> Urocanate + H2O (R02914, EC 4.2.1.49). Catalysed by urocanate hydratase: hutU (ARZXY2_3523).
3. 4-Imidazolone-5-propanoate => N-Formimino-L-glutamate. 4-Imidazolone-5-propanoate + H2O <=> N-Formimino-L-glutamate (R02288, EC 3.5.2.7). Catalysed by imidazolonepropionase: hutI (ARZXY2_2576).
4. N-Formimino-L-glutamate => N-Formyl-L-glutamate. Reaction R02286. No gene is listed for this step.
5. N-Formyl-L-glutamate => L-Glutamate. Reaction R00525. No gene is listed for this step.
  Alternative to steps 4-5: N-Formimino-L-glutamate => L-Glutamate. N-Formimino-L-glutamate + H2O <=> L-Glutamate + Formamide (R02285, EC 3.5.3.8). Catalysed by formiminoglutamase: hutG (ARZXY2_3516).

This pathway is Histidine metabolism - Arthrobacter sp. ZXY-2.
KEGG pathway arx00340
Class: Metabolism > Amino acid metabolism

Modules complete in this genome:
  Histidine biosynthesis, PRPP => histidine (M00026)
  Histidine degradation, histidine => N-formiminoglutamate => glutamate (M00045)
